One subsystem of iPfu, Genome-scale metabolic model of Pyrococcus furiosus Strain DSM 3638 (zhanglab/GEM-iPfu), a genome-scale metabolic model of an organism or community that the file does not name: 52 reactions and 33 genes.

- ATP <=> Diphosphate + 3',5'-Cyclic AMP (cAMP) in the cytosol. ATP diphosphate-lyase (cyclizing (EC 4.6.1.1), encoded by PF1859.
- ATP + AMP => 2 ADP in the cytosol. ATP:AMP phosphotransferase (EC 2.7.4.3), encoded by PF1045.
- ATP + UDP => ADP + UTP in the cytosol. ATP:UDP phosphotransferase (EC 2.7.4.6), encoded by PF0931.
- ATP + Ammonia + UTP => ADP + Phosphate + CTP in the cytosol. UTP:ammonia ligase (ADP-forming) (EC 6.3.4.2), encoded by PF1839.
- ATP + CDP <=> ADP + CTP in the cytosol. ATP:CDP phosphotransferase (EC 2.7.4.6), encoded by PF0931.
- H2O + ATP + L-Glutamine (Gln-L) + UTP => ADP + Phosphate + L-Glutamic acid (Glu-L) + CTP in the cytosol. UTP:L-glutamine amido-ligase (ADP-forming) (EC 6.3.4.2), encoded by PF1839.
- ATP + GDP <=> ADP + GTP in the cytosol. ATP:GDP phosphotransferase (EC 2.7.4.6), encoded by PF0931.
- GTP <=> Diphosphate + 3',5'-Cyclic GMP (cGMP) in the cytosol. GTP diphosphate-lyase (cyclizing (EC 4.6.1.1, 4.6.1.2), encoded by PF1859.
- ATP + CMP <=> ADP + CDP in the cytosol. ATP:CMP phosphotransferase (EC 2.7.4.14, 2.7.4.25), encoded by PF0820.
- Orotidine 5'-phosphate => CO2 + UMP in the cytosol. Orotidine-5-phosphate (OMP) carboxylyase (EC 4.1.1.23), encoded by PF1114. PMID 21317259.
- ATP + UMP <=> ADP + UDP in the cytosol. ATP:UMP phosphotransferase (EC 2.7.4.22), encoded by PF1407. PMID 16095620. "This enzyme is strictly specific for UMP as substrate and is used by prokaryotes in the de novo synthesis of pyrimidines, in contrast to eukaryotes, which use the dual-specificity enzyme UMP/CMP kinase (EC 2.7.4.14) for the same purpose."
- Uracil + alpha-D-Ribose 5-phosphate (R5P) <=> H2O + Pseudouridine 5'-phosphate in the cytosol. uracil hydro-lyase (adding D-ribose 5-phosphate (EC 4.2.1.70), encoded by PF0918 or PF1785.
- ATP + dAMP => ADP + dADP in the cytosol. ATP:dAMP phosphotransferase (EC 2.7.4.3, 2.7.4.11), encoded by PF1045.
- ATP + dADP <=> ADP + dATP in the cytosol. ATP:dADP phosphotransferase (EC 2.7.4.6), encoded by PF0931.
- dATP + dAMP => 2 dADP in the cytosol. adenylate kinase (d form), encoded by PF1045.
- ATP + Thymidine => ADP + dTMP in the cytosol. ATP:thymidine 5-phosphotransferase (EC 2.7.1.21), encoded by PF1730.
- ATP + dTMP <=> ADP + dTDP in the cytosol. ATP:dTMP phosphotransferase (EC 2.7.4.9, 2.7.4.12), encoded by PF1730.
- ATP + dTDP <=> ADP + dTTP in the cytosol. ATP:dTDP phosphotransferase (EC 2.7.4.6), encoded by PF0931.
- H2O + dCMP <=> Ammonia + dUMP in the cytosol. dCMP aminohydrolase (EC 3.5.4.12), encoded by PF1598.
- ATP + dCMP <=> ADP + dCDP in the cytosol. ATP:dCMP phosphotransferase (EC 2.7.4.14, 2.7.4.25), encoded by PF0820.
- ATP + dCDP <=> ADP + dCTP in the cytosol. ATP:dCDP phosphotransferase (EC 2.7.4.6), encoded by PF0931.
- ATP + dGDP <=> ADP + dGTP in the cytosol. ATP:dGDP phosphotransferase (EC 2.7.4.6), encoded by PF0931.
- Diphosphate + Orotidine 5'-phosphate <=> 5-Phospho-alpha-D-ribose 1-diphosphate (PRPP) + Orotate in the cytosol. Orotidine-5-phosphate:diphosphate phospho-alpha-D-ribosyl-transferase (EC 2.4.2.10), encoded by PF1034.
- 5-Phospho-alpha-D-ribose 1-diphosphate (PRPP) + Hypoxanthine <=> Diphosphate + IMP in the cytosol. IMP:diphosphate phospho-D-ribosyltransferase (EC 2.4.2.8), encoded by PF1950.
- H2O + NAD + IMP <=> NADH + Proton (H+) + Xanthosine 5'-phosphate in the cytosol. IMP:NAD+ oxidoreductase (EC 1.1.1.205), encoded by PF1794.
- ATP + Ammonia + Xanthosine 5'-phosphate => Diphosphate + AMP + GMP in the cytosol. Guanosine 5'-monophosphate synthetase, unit of ATP pyrophosphatase (GMPS-ATPPase) (EC 6.3.5.2), encoded by PF1515. PMID 19900465.
- Diphosphate + GMP <=> 5-Phospho-alpha-D-ribose 1-diphosphate (PRPP) + Guanine in the cytosol. GMP:diphosphate 5-phospho-alpha-D-ribosyltransferase (EC 2.4.2.7, 2.4.2.8, 2.4.2.22), encoded by PF1950.
- Diphosphate + Xanthosine 5'-phosphate <=> 5-Phospho-alpha-D-ribose 1-diphosphate (PRPP) + Xanthine in the cytosol. XMP:pyrophosphate phosphoribosyltransferase (EC 2.4.2.8, 2.4.2.22), encoded by PF1950.
- H2O + ATP + L-Glutamine (Gln-L) + Xanthosine 5'-phosphate => Diphosphate + AMP + L-Glutamic acid (Glu-L) + GMP in the cytosol. Guanosine 5'-monophosphate synthetase (GMPS) (EC 6.3.5.2), encoded by PF1515 and PF1516. PMID 19900465. "R01231=R01230+R00256"
- (S)-Dihydroorotate + coenzyme ferredoxin 420-2 (oxidized) <=> Orotate + coenzyme ferredoxin 420-2 (reduced) in the cytosol. dihydroorotic acid dehydrogenase (f420), encoded by PF0188 and PF1539.
- H2O + (S)-Dihydroorotate <=> N-Carbamoyl-L-aspartate (Cbasp) in the cytosol. (S)-dihydroorotate amidohydrolase (EC 3.5.2.3), encoded by PF0189.
- ATP + dUDP => ADP + dUTP in the cytosol. ATP:dUDP phosphotransferase (EC 2.7.4.6), encoded by PF0931.
- H2O + XTP => Diphosphate + Xanthosine 5'-phosphate in the cytosol. XTP pyrophosphohydrolase (XTPase) (EC 3.6.1.66), encoded by PF0249. PMID 10404228. "Biochemical analysis shows that this enzyme in Methanocaldococcus jannaschii (MJ_0226) is a novel nucleotide triphosphatase that can efficiently hydrolyze nonstandard nucleotides such as XTP to XMP or ITP to IMP, but not the standard nucleotides. Xanthine triphosphate (XTP) is so far the best substrate for Mj0226 protein, followed by ITP, GTP or dGTP, both of which are hydrolyzed ~100-fold less efficiently than XTP, and, finally, ATP, CTP, and TTP, which are hydrolyzed the least well. dITP is proposed to be similar to ITP. [pmid:10404228]"
- ATP + dIDP <=> ADP + dITP in the cytosol. ATP:dIDP phosphotransferase (EC 2.7.4.6), encoded by PF0931.
- ATP + L-Glycine (Gly-L) + 5-Phospho-beta-D-ribosylamine (Pram) => ADP + Phosphate + N1-(5-Phospho-D-ribosyl)glycinamide (GAR) in the cytosol. 5-Phospho-D-ribosylamine:glycine ligase (ADP-forming) (EC 6.3.4.13), encoded by PF0422.
- Acetyl-CoA (AcCoA) + Ribosomal-protein L-alanine <=> Coenzyme A (CoA) + Ribosomal-protein N-acetyl-L-alanine in the cytosol. Acetyl-CoA:ribosomal-protein-L-alanine N-acetyltransferase (EC 2.3.1.128), encoded by PF0267. "generic reaction"
- 5-Methylthio-5-deoxy-D-ribose 1-phosphate <=> 5-Methylthio-5-deoxy-D-ribulose 1-phosphate in the cytosol. 5-Methylthio-5-deoxy-D-ribose-1-phosphate ketol-isomerase (EC 5.3.1.23), encoded by PF1349.
- H2O + ATP + L-Glutamine (Gln-L) + N2-Formyl-N1-(5-phospho-D-ribosyl)glycinamide (FGAR) => ADP + Phosphate + L-Glutamic acid (Glu-L) + 2-(Formamido)-N1-(5-phospho-D-ribosyl)acetamidine in the cytosol. 5-Phosphoribosylformylglycinamide:L-glutamine amido-ligase (ADP-forming) (EC 6.3.5.3), encoded by PF0199 and (PF0197 or PF0198).
- ATP + 2-(Formamido)-N1-(5-phospho-D-ribosyl)acetamidine => ADP + Phosphate + 5-amino-1-(5-phospho-D-ribosyl)imidazole in the cytosol. 2-(Formamido)-N1-(5-phosphoribosyl)acetamidine cyclo-ligase (ADP-forming) (EC 6.3.3.1), encoded by PF0431.
- 5-Carboxyamino-1-(5-phospho-D-ribosyl)imidazole <=> 5-amino-1-(5-phospho-D-ribosyl)imidazole-4-carboxylate in the cytosol. 5-carboxyamino-1-(5-phospho-D-ribosyl)imidazole carboxymutase (EC 5.4.99.18), encoded by PF0427.
- ATP + L-Aspartic acid (Asp-L) + 5-amino-1-(5-phospho-D-ribosyl)imidazole-4-carboxylate <=> ADP + Phosphate + (S)-2-[5-Amino-1-(5-phospho-D-ribosyl)imidazole-4-carboxamido]succinate in the cytosol. 1-(5-Phosphoribosyl)-5-amino-4-carboxyimidazole:L-aspartate ligase (ADP-forming) (EC 6.3.2.6), encoded by PF0153.
- (S)-2-[5-Amino-1-(5-phospho-D-ribosyl)imidazole-4-carboxamido]succinate <=> Fumarate + 5-Amino-1-(5-Phospho-D-ribosyl)imidazole-4-carboxamide in the cytosol. 1-(5-Phosphoribosyl)-5-amino-4-(N-succinocarboxamide)-imidazole AMP-lyase (EC 4.3.2.2), encoded by PF0667.
- ATP + Formate (For) + 5-Amino-1-(5-Phospho-D-ribosyl)imidazole-4-carboxamide => ADP + Phosphate + 5-Formamido-1-(5-phospho-D-ribosyl)imidazole-4-carboxamide in the cytosol. 5-Formaminoimidazole-4-carboxamide-1-beta-d-ribofuranosyl 5'-monophosphate synthetase (PurP II or III) (EC 6.3.4.23), encoded by PF0421 or PF1517. PMID 18069798, 30785193.
- (6R)-6beta-Hydroxy-1,4,5,6-tetrahydronicotinamide-adenine dinucleotide <=> (6S)-6beta-Hydroxy-1,4,5,6-tetrahydronicotinamide-adenine dinucleotide in the cytosol. (6R)-6beta-hydroxy-1,4,5,6-tetrahydronicotinamide-adenine-dinucleotide 6-epimerase (EC 5.1.99.6), encoded by PF0200.
- ADP + (6S)-6beta-Hydroxy-1,4,5,6-tetrahydronicotinamide-adenine dinucleotide <=> NADH + Phosphate + AMP in the cytosol. (6S)-6beta-hydroxy-1,4,5,6-tetrahydronicotinamide-adenine-dinucleotide hydro-lyase (ADP-hydrolysing (EC 4.2.1.136), encoded by PF0200.
- (6R)-6beta-Hydroxy-1,4,5,6-tetrahydronicotinamide-adenine dinucleotide phosphate <=> (6S)-6beta-Hydroxy-1,4,5,6-tetrahydronicotinamide-adenine dinucleotide phosphate in the cytosol. (6R)-6beta-hydroxy-1,4,5,6-tetrahydronicotinamide-adenine-dinucleotide-phosphate 6-epimerase (EC 5.1.99.6), encoded by PF0200.
- ADP + (6S)-6beta-Hydroxy-1,4,5,6-tetrahydronicotinamide-adenine dinucleotide phosphate <=> NADPH + Phosphate + AMP in the cytosol. (6S)-6beta-hydroxy-1,4,5,6-tetrahydronicotinamide-adenine-dinucleotide-phosphate hydro-lyase (ADP-hydrolysing (EC 4.2.1.136), encoded by PF0200.
- AMP + Inorganic triphosphate => ADP + Diphosphate in the cytosol. Adenylate kinase (Inorganic triphosphate), encoded by PF1045.
- AMP + GTP => ADP + GDP in the cytosol. adentylate kinase (GTP), encoded by PF1045.
- ATP + IDP <=> ADP + ITP in the cytosol. ATP:IDP phosphotransferase (EC 2.7.4.6), encoded by PF0931.
- ITP + Cytidine <=> CMP + IDP in the cytosol. ITP:cytidine 5-phosphotransferase (EC 2.7.1.48), encoded by PF0820.
- AMP + ITP => ADP + IDP in the cytosol. adentylate kinase (ITP), encoded by PF1045.

Genes: PF1859, PF1045, PF0931, PF1407, PF0820, PF1839, PF1114, PF0918, PF1785, PF1794, PF1950, PF1515, PF1516, PF1730, PF1598, PF1034, PF0189, PF0249, PF0422, PF0431, PF0267, PF1349, PF0199, PF0197, PF0198, PF0667, PF0153, PF0421, PF1517, PF0427, PF0200, PF0188, PF1539

Subsystem: "Nucleotide metabolism"